EMBL GEMs Vibrio genomosp F10 str ZF 129: Methionine Metabolism
Organism: Vibrio genomosp F10 str ZF 129
17 reactions and 16 genes.
The model file names no subsystems; reactions are grouped by the subsystem or pathway that their identifiers have in BiGG, VMH, KEGG or MetaCyc, so a group may be only a fragment of its pathway.

1. Homoserine O trans acetylase, EC 2.3.1.31
   Acetyl-CoA + L-Homoserine <-> CoA + O Acetyl L homoserine  (cytosol)

2. O acetylhomoserine  thiol  lyase, EC 2.5.1.49
   Hydrogen sulfide + O Acetyl L homoserine -> Acetate + H+ + L-Homocysteine  (cytosol)
   Genes: WP_017041494.1

3. Homocysteine S-methyltransferase, EC 2.1.1.10
   S-Adenosyl-L-methionine + L-Homocysteine -> S-Adenosyl-L-homocysteine + H+ + L-Methionine  (cytosol)
   Genes: WP_017039890.1

4. S-adenosylhomocysteine nucleosidase, EC 3.2.2.9
   S-Adenosyl-L-homocysteine + H2O -> Adenine + S-Ribosyl-L-homocysteine  (cytosol)
   Genes: WP_026026580.1

5. S-ribosylhomocysteine cleavage enzyme, EC 4.4.1.21
   S-Ribosyl-L-homocysteine -> 4,5-dihydroxy-2,3-pentanedione + L-Homocysteine  (cytosol)
   Genes: WP_017036642.1

6. 4,5-dihydroxy-2,3-pentanedione cyclization (spontaneous)
   4,5-dihydroxy-2,3-pentanedione -> (2R,4S)-2-methyl-2,4-dihydroxydihydrofuran-3-one  (cytosol)
   Genes: none (spontaneous)

7. (2R,4S)-2-methyl-2,3,3,4-tetrahydroxytetrahydrofuran synthesis (spontaneous)
   H2O + (2R,4S)-2-methyl-2,4-dihydroxydihydrofuran-3-one -> (2R,4S)-2-methyl-2,3,3,4-tetrahydroxytetrahydrofuran  (cytosol)
   Genes: none (spontaneous)

8. Methionine synthase, EC 2.1.1.13
   5-Methyltetrahydrofolate + L-Homocysteine -> H+ + L-Methionine + 5,6,7,8-Tetrahydrofolate  (cytosol)
   Genes: WP_017040249.1 or WP_017040542.1

9. Methionine adenosyltransferase, EC 2.5.1.6
   ATP + H2O + L-Methionine -> S-Adenosyl-L-methionine + Phosphate + Diphosphate  (cytosol)
   Genes: WP_026026661.1

10. Methionine oxidation (spontaneous)
   Hydrogen peroxide + L-Methionine -> H2O + L-Methionine Sulfoxide  (cytosol)
   Genes: none (spontaneous)

11. L-methionine-S-oxide reductase, EC 1.8.4.14
   L-Methionine Sulfoxide + Reduced thioredoxin -> H2O + L-Methionine + Oxidized thioredoxin  (cytosol)
   Genes: WP_017039873.1 or WP_017040879.1 or (WP_017036005.1 and WP_017037395.1) or (WP_017036604.1 and WP_017037395.1)

12. Methionine oxidation 2 (spontaneous)
   Hydrogen peroxide + L-Methionine -> H2O + L-methionine-R-sulfoxide  (cytosol)
   Genes: none (spontaneous)

13. L-methionine-R-sulfoxide reductase, EC 1.8.4.14
   L-methionine-R-sulfoxide + Reduced thioredoxin -> H2O + L-Methionine + Oxidized thioredoxin  (cytosol)
   Genes: WP_017039873.1 or (WP_017034004.1 and WP_017036005.1) or (WP_017034004.1 and WP_017036604.1)

14. METS, EC 2.1.1.13
   5-Methyltetrahydrofolate + L-Homocysteine -> L-Methionine + 5,6,7,8-Tetrahydrofolate  (cytosol)
   Genes: WP_017040249.1 or WP_017040542.1

15. Homoserine O-succinyltransferase, EC 2.3.1.46
   L-Homoserine + Succinyl-CoA -> CoA + O-Succinyl-L-homoserine  (cytosol)
   Genes: WP_017034103.1

16. O-succinylhomoserine lyase (L-cysteine), EC 2.5.1.48
   L-Cysteine + O-Succinyl-L-homoserine -> L-Cystathionine + H+ + Succinate  (cytosol)
   Genes: WP_017040586.1

17. Cystathionine b-lyase, EC 4.4.1.8
   L-Cystathionine + H2O -> L-Homocysteine + Ammonium + Pyruvate  (cytosol)
   Genes: WP_017034596.1

Genes: WP_026026580.1, WP_017041494.1, WP_017034596.1, WP_017039890.1, WP_017034103.1, WP_026026661.1, WP_017040249.1, WP_017040542.1, WP_017039873.1, WP_017040879.1, WP_017036005.1, WP_017037395.1, WP_017036604.1, WP_017034004.1, WP_017036642.1, WP_017040586.1